One subsystem of AGORA2 Escherichia coli KTE130, a genome-scale metabolic model of Escherichia coli KTE130, version 2.01: 24 reactions and 37 genes.

reaction | equation | compartment | EC | gene rule | PMID
aconitase (half-reaction A, Citrate hydro-lyase) | Citrate <-> cis-Aconitate + Water | cytosol | 4.2.1.3 | A1YG_RS21480 or (A1YG_RS14680 and A1YG_RS14680) | -
aconitase (half-reaction B, Isocitrate hydro-lyase) | cis-Aconitate + Water <-> Isocitrate | cytosol | 4.2.1.3 | A1YG_RS21480 or (A1YG_RS14680 and A1YG_RS14680) | -
isocitrate dehydrogenase NAD irreversible | Isocitrate + Nicotinamide adenine dinucleotide -> 2-Oxoglutarate + Carbon dioxide + Nicotinamide adenine dinucleotide - reduced | cytosol | - | - | -
2-oxoglutarate dehydrogenase | 2-Oxoglutarate + proton + Thiamine diphosphate -> 3-Carboxy-1-hydroxypropyl-ThPP + Carbon dioxide | cytosol | 1.2.4.2 | 1182715.3.1298_11.peg or 1182715.3.1299_12.peg or 1182715.3.601_13.peg | -
3-Carboxy-1-hydroxypropyl-ThPP:lipoamide | 3-Carboxy-1-hydroxypropyl-ThPP + lipoamide <-> S-Succinyldihydrolipoamide + Thiamine diphosphate | cytosol | 1.2.4.2 | 1182715.3.1298_11.peg or 1182715.3.1299_12.peg or 1182715.3.601_13.peg | -
Isocitrate Dehydrogenase (NADP) | Isocitrate + Nicotinamide adenine dinucleotide phosphate -> 2-Oxoglutarate + Carbon dioxide + Nicotinamide adenine dinucleotide phosphate - reduced | cytosol | 1.1.1.42 | 1182715.3.1794_7.peg | -
Isocitrate lyase | Isocitrate -> glyoxylate + Succinate | cytosol | 4.1.3.1 | 1182715.3.5_41.peg | -
succinate dehydrogenase | Flavin adenine dinucleotide oxidized + Succinate -> Flavin adenine dinucleotide reduced + Fumarate | cytosol | - | - | -
fumarate reductase | Fumarate + Menaquinol 8 -> Menaquinone 8 + Succinate | cytosol | 1.3.99.1 | 1182715.3.225_26.peg or 1182715.3.226_24.peg | -
succinate dehydrogenase (irreversible) (menaquinone8) | Menaquinone 8 + Succinate -> Fumarate + Menaquinol 8 | cytosol | - | 1182715.3.1293_29.peg or 1182715.3.1294_33.peg | -
fumarate reductase | 2-Demethylmenaquinol 8 + Fumarate -> 2-Demethylmenaquinone 8 + Succinate | cytosol | 1.3.99.1 | 1182715.3.225_26.peg or 1182715.3.226_24.peg | -
succinate dehydrogenase (irreversible) | Ubiquinone-8 + Succinate -> Fumarate + Ubiquinol-8 | cytosol | 1.3.5.2 | 1182715.3.1293_29.peg or 1182715.3.1294_33.peg | -
fumarate reductase | Fumarate + Ubiquinol-8 -> Ubiquinone-8 + Succinate | cytosol | 1.3.99.1 | - | -
succinyl-CoA synthetase (ADP-forming) | ATP + Coenzyme A + Succinate <-> ADP + hydrogenphosphate + Succinyl-CoA | cytosol | 6.2.1.5 | 1182715.3.1300_21.peg or 1182715.3.1301_20.peg | -
succinyl-CoA:enzyme N6-(dihydrolipoyl)lysine S-succinyltransferase, irreversible | dihydrolipoamide + Succinyl-CoA -> S-Succinyldihydrolipoamide + Coenzyme A | cytosol | - | 1182715.3.1298_11.peg or 1182715.3.1299_12.peg or 1182715.3.601_13.peg | -
Fumarase | Fumarate + Water <-> L-malate | cytosol | 4.2.1.2 | 1182715.3.132_35.peg or 1182715.3.211_36.peg or 1182715.3.2310_36.peg or 1182715.3.2311_34.peg | -
(S)-Malate:FAD oxidoreductase, irreversible | Flavin adenine dinucleotide oxidized + L-malate -> Flavin adenine dinucleotide reduced + Oxaloacetate | cytosol | - | WP_000758077.1 or A1YG_RS09435 | -
Malate Dehydrogenase | L-malate + Nicotinamide adenine dinucleotide <-> proton + Nicotinamide adenine dinucleotide - reduced + Oxaloacetate | cytosol | 1.1.1.299, 1.1.1.37 | 1182715.3.4036_38.peg or 1182715.3.4274_38.peg | -
ITP oxaloacetate carboxy lyase adding ITP phosphoenolpyruvate forming, irreversible | ITP(3-) + Oxaloacetate -> Carbon dioxide + IDP(3-) + Phosphoenolpyruvate | cytosol | - | A1YG_RS01865 | -
Oxaloacetate synthase, reversible | Citrate + Coenzyme A + proton <-> Acetyl-CoA + Water + Oxaloacetate | cytosol | 2.3.3.1, 2.3.3.3, 4.1.3.7 | 1182715.3.1292.peg | -
phosphoenolpyruvate carboxykinase | ATP + Oxaloacetate -> ADP + Carbon dioxide + Phosphoenolpyruvate | cytosol | 4.1.1.49 | A1YG_RS03065 | -
malic enzyme (NAD) | L-malate + Nicotinamide adenine dinucleotide -> Carbon dioxide + Nicotinamide adenine dinucleotide - reduced + Pyruvate | cytosol | 1.1.1.38 | WP_000433476.1 or A1YG_RS13665 | -
Citrate Lyase | Citrate -> Acetate + Oxaloacetate | cytosol | 4.1.3.6 | A1YG_RS18355 or A1YG_RS18360 or A1YG_RS18350 | -
succinate dehyrdogenase | Flavin adenine dinucleotide reduced + Ubiquinone-8 <-> Flavin adenine dinucleotide oxidized + Ubiquinol-8 | cytosol | 1.3.99.1 | ((A1YG_RS17900 or A1YG_RS22985 or WP_000775540.1 or A1YG_RS23245) and (A1YG_RS17895 or A1YG_RS23250)) or A1YG_RS17910 or A1YG_RS17905 | -

Subsystem: Citric acid cycle